Citrate cycle (TCA cycle) in an organism or community that the file does not name
Subsystem of TBepi2057_SEED_model (joshamilton/Hamilton_acI_2017), a genome-scale metabolic model of an organism or community that the file does not name. It holds 10 reactions and 9 genes.
The model file names no subsystems; reactions are grouped by the subsystem or pathway that their identifiers have in BiGG, VMH, KEGG or MetaCyc, so a group may be only a fragment of its pathway.

1. Isocitrate:NADP+ oxidoreductase (decarboxylating), EC 1.1.1.42
   NADP + Isocitrate <=> H+ + Oxalosuccinate + NADPH  (cytosol_0)
   Genes: TBepi2057_CDS_1038

2. Oxalosuccinate:NADP+ oxidoreductase (decarboxylating), EC 1.1.1.42
   H+ + Oxalosuccinate => CO2 + 2-Oxoglutarate  (cytosol_0)
   Genes: TBepi2057_CDS_1038

3. 2-Oxoglutarate:Thiamin diphosphate 2-oxidoreductase(decarboxylating, EC 1.2.4.2
   H+ + 2-Oxoglutarate + TPP => 3-Carboxy-1-hydroxypropyl-ThPP + CO2  (cytosol_0)
   Genes: TBepi2057_CDS_1535

4. 3-Carboxy-1-hydroxypropyl-ThPP:lipoamde, EC 1.2.4.2
   Lipoamide + 3-Carboxy-1-hydroxypropyl-ThPP <=> S-Succinyldihydrolipoamide + TPP  (cytosol_0)
   Genes: TBepi2057_CDS_1535

5. (S)-malate:NAD+ oxidoreductase, EC 1.1.1.37
   L-Malate + NAD <=> H+ + Oxaloacetate + NADH  (cytosol_0)
   Genes: TBepi2057_CDS_1037

6. Citrate oxaloacetate-lyase ((pro-3S)-CH2COO- -> acetyl-CoA), EC 2.3.3.1
   Oxaloacetate + H2O + Acetyl-CoA => Citrate + H+ + CoA  (cytosol_0)
   Genes: TBepi2057_CDS_1094

7. citrate hydro-lyase, EC 4.2.1.3
   Citrate <=> cis-Aconitate + H2O  (cytosol_0)
   Genes: unknown gene and TBepi2057_CDS_972

8. isocitrate hydro-lyase, EC 4.2.1.3
   Isocitrate <=> cis-Aconitate + H2O  (cytosol_0)
   Genes: unknown gene and TBepi2057_CDS_972

9. (S)-Malate hydro-lyase, EC 4.2.1.2
   L-Malate <=> H2O + Fumarate  (cytosol_0)
   Genes: TBepi2057_CDS_1179

10. Succinate:CoA ligase (ADP-forming), EC 6.2.1.4
   Succinate + ATP + CoA <=> Succinyl-CoA + Phosphate + ADP  (cytosol_0)
   Genes: (TBepi2057_CDS_1030 or TBepi2057_CDS_1031) and TBepi2057_CDS_1032

Genes: TBepi2057_CDS_1038, TBepi2057_CDS_1037, TBepi2057_CDS_972, TBepi2057_CDS_1535, TBepi2057_CDS_1179, TBepi2057_CDS_1094, TBepi2057_CDS_1030, TBepi2057_CDS_1031, TBepi2057_CDS_1032